Glycerophospholipid metabolism in Helicobacter pylori GAM260ASi (part 2 of 2)
Subsystem of AGORA2 Helicobacter pylori GAM260ASi, a genome-scale metabolic model of Helicobacter pylori GAM260ASi, version 2.01. It holds 148 reactions and 32 genes.
Reactions are grouped by the subsystem they have in other AGORA2 strains.

- CDP-1,2-dianteisopentadecanoylglycerol (12-methyl-tetradecanoyl, anteiso-C15) + Glycerol 3-phosphate => CMP + H+ + Phosphatidylglycerophosphate (12-methyl-tetradecanoyl, anteiso-C15) in the cytoplasm. anteisopentadecanoyl-CDPdiacylglycerolsn-glycerol-3-phosphate 3-phosphatidyltransferase (EC 2.7.8.5), encoded by HMPREF1416_RS0101950 or WP_025448810.1.
- H2O + Phosphatidylglycerophosphate (12-methyl-tetradecanoyl, anteiso-C15) => Phosphatidylglycerol (12-methyl-tetradecanoyl, anteiso-C15) + phosphate in the cytoplasm. anteisopentadecanoyl-Phosphatidylglycerophosphate phosphohydrolase (EC 3.1.3.27), encoded by WP_001952643.1 or HMPREF1416_RS08375.
- CDP-1,2-dianteisopentadecanoylglycerol (12-methyl-tetradecanoyl, anteiso-C15) + L-serine => CMP + H+ + Phosphatidylserine (12-methyl-tetradecanoyl, anteiso-C15) in the cytoplasm. anteisopentadecanoyl-CDPdiacylglycerol-serine O-phosphatidyltransferase (EC 2.7.8.8), encoded by WP_001122222.1 or HMPREF1416_RS05765.
- H+ + Phosphatidylserine (12-methyl-tetradecanoyl, anteiso-C15) => CO2 + Phosphatidylethanolamine (12-methyl-tetradecanoyl, anteiso-C15) in the cytoplasm. anteisopentadecanoyl-phosphatidylserine decarboxylase (EC 4.1.1.65), encoded by WP_001951966.1.
- fa4coa,Anteiso-C15:0 CoA Anteisopentadecanoyl-CoA + Glycerol 3-phosphate + H+ => 1-anteisopentadecanoyl-sn-glycerol 3-phosphate (12-methyl-tetradecanoyl, anteiso-C15) + CoA in the cytoplasm. anteisopentadecanoyl-glycerol-3-phosphate O-acyltransferase (EC 2.3.1.15), encoded by WP_025448777.1 or (HMPREF1416_RS04100 and HMPREF1416_RS09795).
- 1-anteisoheptadecanoyl-sn-glycerol 3-phosphate (14-methyl-hexadecanoyl, anteiso-C17) + fa12coa,Anteiso-C17:0 CoA Anteisoheptadecanoyl-CoA => CoA + 1,2-dianteisoheptadecanoyl-sn-glycerol 3-phosphate (14-methyl-hexadecanoyl, anteiso-C17) in the cytoplasm. anteisoheptadecanoyl-1-acylglycerol-3-phosphate O-acyltransferase (EC 2.3.1.51), encoded by HMPREF1416_RS03745 or WP_000841244.1.
- CTP + H+ + 1,2-dianteisoheptadecanoyl-sn-glycerol 3-phosphate (14-methyl-hexadecanoyl, anteiso-C17) => CDP-1,2-dianteisoheptadecanoylglycerol (14-methyl-hexadecanoyl, anteiso-C17) + Diphosphate in the cytoplasm. anteisoheptadecanoyl-phosphatidate cytidylyltransferase (EC 2.7.7.41), encoded by HMPREF1416_RS09870 or WP_000656951.1.
- CDP-1,2-dianteisoheptadecanoylglycerol (14-methyl-hexadecanoyl, anteiso-C17) + Glycerol 3-phosphate => CMP + H+ + Phosphatidylglycerophosphate (14-methyl-hexadecanoyl, anteiso-C17) in the cytoplasm. anteisoheptadecanoyl-CDPdiacylglycerolsn-glycerol-3-phosphate 3-phosphatidyltransferase (EC 2.7.8.5), encoded by HMPREF1416_RS0101950 or WP_025448810.1.
- H2O + Phosphatidylglycerophosphate (14-methyl-hexadecanoyl, anteiso-C17) => Phosphatidylglycerol (14-methyl-hexadecanoyl, anteiso-C17) + phosphate in the cytoplasm. anteisoheptadecanoyl-Phosphatidylglycerophosphate phosphohydrolase (EC 3.1.3.27), encoded by WP_001952643.1 or HMPREF1416_RS08375.
- CDP-1,2-dianteisoheptadecanoylglycerol (14-methyl-hexadecanoyl, anteiso-C17) + L-serine => CMP + H+ + Phosphatidylserine (14-methyl-hexadecanoyl, anteiso-C17) in the cytoplasm. anteisoheptadecanoyl-CDPdiacylglycerol-serine O-phosphatidyltransferase (EC 2.7.8.8), encoded by WP_001122222.1 or HMPREF1416_RS05765.
- H+ + Phosphatidylserine (14-methyl-hexadecanoyl, anteiso-C17) => CO2 + Phosphatidylethanolamine (14-methyl-hexadecanoyl, anteiso-C17) in the cytoplasm. anteisoheptadecanoyl-phosphatidylserine decarboxylase (EC 4.1.1.65), encoded by WP_001951966.1.
- fa12coa,Anteiso-C17:0 CoA Anteisoheptadecanoyl-CoA + Glycerol 3-phosphate => 1-anteisoheptadecanoyl-sn-glycerol 3-phosphate (14-methyl-hexadecanoyl, anteiso-C17) + CoA in the cytoplasm. anteisoheptadecanoyl-glycerol-3-phosphate O-acyltransferase (EC 2.3.1.15), encoded by WP_025448777.1 or (HMPREF1416_RS09795 and HMPREF1416_RS04100).
- N-Acyl-L-amino acid + H2O <=> R total + H+ + L-2-Amino acid in the cytoplasm. N-Acyl-L-amino-acid amidohydrolase, encoded by WP_001952880.1.
- ATP + CoA + Pimelate => AMP + Pimeloyl-CoA + Diphosphate in the cytoplasm. 6-carboxyhexanoate-CoA ligase (EC 6.2.1.14), no gene assigned.
- Choline + NADP+ <=> betaine aldehyde + H+ + NADPH in the cytoplasm. Choline dehydrogenase (NADP), encoded by HMPREF1416_RS06935 or HMPREF1416_RS07315.
- 1,2-Diacyl-sn-glycerol (didodecanoyl, n-C12:0) + ATP => ADP + H+ + 1,2-didodecanoyl-sn-glycerol 3-phosphate in the cytoplasm. diacylglycerol kinase (n-C12:0) (EC 2.7.1.107), encoded by HMPREF1416_RS03135 or WP_001279217.1.
- CTP + H+ + 1,2-didodecanoyl-sn-glycerol 3-phosphate => CDP-1,2-didodecanoylglycerol + Diphosphate in the cytoplasm. CDP-diacylglycerol synthetase (n-C12:0) (EC 2.7.7.41), encoded by HMPREF1416_RS09870 or WP_000656951.1.
- CDP-1,2-didodecanoylglycerol + H2O => CMP + 2 H+ + 1,2-didodecanoyl-sn-glycerol 3-phosphate in the cytoplasm. CDP-Diacylglycerol pyrophostatase (n-C12:0) (EC 3.6.1.26), encoded by HMPREF1416_RS07935.
- CDP-1,2-didodecanoylglycerol + Glycerol 3-phosphate => CMP + H+ + Phosphatidylglycerophosphate (didodecanoyl, n-C12:0) in the cytoplasm. Phosphatidylglycerol synthase (n-C12:0) (EC 2.7.8.5), encoded by WP_025448810.1 or HMPREF1416_RS0101950.
- H2O + Phosphatidylglycerophosphate (didodecanoyl, n-C12:0) => Phosphatidylglycerol (didodecanoyl, n-C12:0) + phosphate in the cytoplasm. phosphatidylglycerol phosphate phosphatase (n-C14:0) (EC 3.1.3.27), encoded by HMPREF1416_RS08375 or WP_001952643.1.
- CDP-1,2-didodecanoylglycerol + L-serine => CMP + H+ + phosphatidylserine (didodecanoyl, n-C12:0) in the cytoplasm. Phosphatidylserine syntase (n-C12:0) (EC 2.7.8.8), encoded by HMPREF1416_RS05765 or WP_001122222.1.
- H+ + phosphatidylserine (didodecanoyl, n-C12:0) => CO2 + phosphatidylethanolamine (didodecanoyl, n-C12:0) in the cytoplasm. Phosphatidylserine decarboxylase (n-C12:0) (EC 4.1.1.65), encoded by WP_001951966.1.
- 1,2-Diacyl-sn-glycerol (ditetradecanoyl, n-C14:0) + ATP => ADP + H+ + 1,2-ditetradecanoyl-sn-glycerol 3-phosphate in the cytoplasm. diacylglycerol kinase (n-C14:0) (EC 2.7.1.107), encoded by HMPREF1416_RS03135 or WP_001279217.1.
- 1,2-Diacyl-sn-glycerol (ditetradec-7-enoyl, n-C14:1) + ATP => ADP + H+ + 1,2-ditetradec-7-enoyl-sn-glycerol 3-phosphate in the cytoplasm. diacylglycerol kinase (n-C14:1) (EC 2.7.1.107), encoded by WP_001279217.1 or HMPREF1416_RS03135.
- CTP + H+ + 1,2-ditetradec-7-enoyl-sn-glycerol 3-phosphate => CDP-1,2-ditetradec-7-enoylglycerol + Diphosphate in the cytoplasm. CDP-diacylglycerol synthetase (n-C14:1) (EC 2.7.7.41), encoded by WP_000656951.1 or HMPREF1416_RS09870.
- CDP-1,2-ditetradec-7-enoylglycerol + H2O => CMP + 2 H+ + 1,2-ditetradec-7-enoyl-sn-glycerol 3-phosphate in the cytoplasm. CDP-Diacylglycerol pyrophostatase (n-C14:1) (EC 3.6.1.26), encoded by HMPREF1416_RS07935.
- CDP-1,2-ditetradec-7-enoylglycerol + Glycerol 3-phosphate => CMP + H+ + Phosphatidylglycerophosphate (ditetradec-7-enoyl, n-C14:1) in the cytoplasm. Phosphatidylglycerol synthase (n-C14:1) (EC 2.7.8.5), encoded by WP_025448810.1 or HMPREF1416_RS0101950.
- H2O + Phosphatidylglycerophosphate (ditetradec-7-enoyl, n-C14:1) => Phosphatidylglycerol (ditetradec-7-enoyl, n-C14:1) + phosphate in the cytoplasm. phosphatidylglycerol phosphate phosphatase (n-C14:1) (EC 3.1.3.27), encoded by WP_001952643.1 or HMPREF1416_RS08375.
- CDP-1,2-ditetradec-7-enoylglycerol + L-serine => CMP + H+ + phosphatidylserine (ditetradec-7-enoyl, n-C14:1) in the cytoplasm. Phosphatidylserine syntase (n-C14:1) (EC 2.7.8.8), encoded by HMPREF1416_RS05765 or WP_001122222.1.
- H+ + phosphatidylserine (ditetradec-7-enoyl, n-C14:1) => CO2 + phosphatidylethanolamine (ditetradec-7-enoyl, n-C14:1) in the cytoplasm. Phosphatidylserine decarboxylase (n-C14:1) (EC 4.1.1.65), encoded by WP_001951966.1.
- 1,2-Diacyl-sn-glycerol (dihexadecanoyl, n-C16:0) + ATP => ADP + H+ + 1,2-dihexadecanoyl-sn-glycerol 3-phosphate in the cytoplasm. diacylglycerol kinase (n-C16:0) (EC 2.7.1.107), encoded by HMPREF1416_RS03135 or WP_001279217.1.
- 1,2-Diacyl-sn-glycerol (dihexadec-9-enoyl, n-C16:1) + ATP => ADP + H+ + 1,2-dihexadec-9-enoyl-sn-glycerol 3-phosphate in the cytoplasm. diacylglycerol kinase (n-C16:1) (EC 2.7.1.107), encoded by WP_001279217.1 or HMPREF1416_RS03135.
- CTP + H+ + 1,2-dihexadec-9-enoyl-sn-glycerol 3-phosphate => CDP-1,2-dihexadec-9-enoylglycerol + Diphosphate in the cytoplasm. CDP-diacylglycerol synthetase (n-C16:1) (EC 2.7.7.41), encoded by WP_000656951.1 or HMPREF1416_RS09870.
- CDP-1,2-dihexadec-9-enoylglycerol + H2O => CMP + 2 H+ + 1,2-dihexadec-9-enoyl-sn-glycerol 3-phosphate in the cytoplasm. CDP-Diacylglycerol pyrophostatase (n-C16:1) (EC 3.6.1.26), encoded by HMPREF1416_RS07935.
- CDP-1,2-dihexadec-9-enoylglycerol + Glycerol 3-phosphate => CMP + H+ + Phosphatidylglycerophosphate (dihexadec-9-enoyl, n-C16:1) in the cytoplasm. Phosphatidylglycerol synthase (n-C16:1) (EC 2.7.8.5), encoded by HMPREF1416_RS0101950 or WP_025448810.1.
- H2O + Phosphatidylglycerophosphate (dihexadec-9-enoyl, n-C16:1) => Phosphatidylglycerol (dihexadec-9-enoyl, n-C16:1) + phosphate in the cytoplasm. phosphatidylglycerol phosphate phosphatase (n-C16:1) (EC 3.1.3.27), encoded by HMPREF1416_RS08375 or WP_001952643.1.
- CDP-1,2-dihexadec-9-enoylglycerol + L-serine => CMP + H+ + phosphatidylserine (dihexadec-9-enoyl, n-C16:1) in the cytoplasm. Phosphatidylserine syntase (n-C16:1) (EC 2.7.8.8), encoded by WP_001122222.1 or HMPREF1416_RS05765.
- H+ + phosphatidylserine (dihexadec-9-enoyl, n-C16:1) => CO2 + phosphatidylethanolamine (dihexadec-9enoyl, n-C16:1) in the cytoplasm. Phosphatidylserine decarboxylase (n-C16:1) (EC 4.1.1.65), encoded by WP_001951966.1.
- 1,2-Diacyl-sn-glycerol (dioctadecanoyl, n-C18:0) + ATP => ADP + H+ + 1,2-dioctadecanoyl-sn-glycerol 3-phosphate in the cytoplasm. diacylglycerol kinase (n-C18:0) (EC 2.7.1.107), encoded by HMPREF1416_RS03135 or WP_001279217.1.
- 1,2-Diacyl-sn-glycerol (dioctadec-11-enoyl, n-C18:1) + ATP => ADP + H+ + 1,2-dioctadec-11-enoyl-sn-glycerol 3-phosphate in the cytoplasm. diacylglycerol kinase (n-C18:1) (EC 2.7.1.107), encoded by WP_001279217.1 or HMPREF1416_RS03135.
- CTP + H+ + 1,2-dioctadec-11-enoyl-sn-glycerol 3-phosphate => CDP-1,2-dioctadec-11-enoylglycerol + Diphosphate in the cytoplasm. CDP-diacylglycerol synthetase (n-C18:1) (EC 2.7.7.41), encoded by HMPREF1416_RS09870 or WP_000656951.1.
- CDP-1,2-dioctadec-11-enoylglycerol + H2O => CMP + 2 H+ + 1,2-dioctadec-11-enoyl-sn-glycerol 3-phosphate in the cytoplasm. CDP-Diacylglycerol pyrophostatase (n-C18:1) (EC 3.6.1.26), encoded by HMPREF1416_RS07935.
- CDP-1,2-dioctadec-11-enoylglycerol + Glycerol 3-phosphate => CMP + H+ + Phosphatidylglycerophosphate (dioctadec-11-enoyl, n-C18:1) in the cytoplasm. Phosphatidylglycerol synthase (n-C18:1) (EC 2.7.8.5), encoded by HMPREF1416_RS0101950 or WP_025448810.1.
- H2O + Phosphatidylglycerophosphate (dioctadec-11-enoyl, n-C18:1) => Phosphatidylglycerol (dioctadec-11-enoyl, n-C18:1) + phosphate in the cytoplasm. phosphatidylglycerol phosphate phosphatase (n-C18:1) (EC 3.1.3.27), encoded by WP_001952643.1 or HMPREF1416_RS08375.
- CDP-1,2-dioctadec-11-enoylglycerol + L-serine => CMP + H+ + phosphatidylserine (dioctadec-11-enoyl, n-C18:1) in the cytoplasm. Phosphatidylserine syntase (n-C18:1) (EC 2.7.8.8), encoded by HMPREF1416_RS05765 or WP_001122222.1.
- H+ + phosphatidylserine (dioctadec-11-enoyl, n-C18:1) => CO2 + phosphatidylethanolamine (dioctadec-11-enoyl, n-C18:1) in the cytoplasm. Phosphatidylserine decarboxylase (n-C18:1) (EC 4.1.1.65), encoded by WP_001951966.1.
- (2-Aminoethyl)phosphonate + CTP + H+ => CMP-2-aminoethylphosphonate + Diphosphate in the cytoplasm. Ethanolamine-Phosphate Cytidylyltransferase (EC 2.7.7.14), encoded by HMPREF1416_RS02835.
- Dodecanoyl-ACP (n-C12:0ACP) + Glycerol 3-phosphate => 1-acyl-sn-glycerol 3-phosphate(2-) + acyl carrier protein in the cytoplasm. glycerol-3-phosphate acyltransferase (C12:0) (EC 2.3.1.15), encoded by WP_025448777.1 or (HMPREF1416_RS09795 and HMPREF1416_RS04100).
- 1-acyl-sn-glycerol 3-phosphate(2-) + Dodecanoyl-ACP (n-C12:0ACP) => acyl carrier protein + 1,2-didodecanoyl-sn-glycerol 3-phosphate in the cytoplasm. 1-tetradecanoyl-sn-glycerol 3-phosphate O-acyltransferase (n-C12:0) (EC 2.3.1.51), encoded by HMPREF1416_RS03745 or WP_000841244.1.
- Glycerol 3-phosphate + Myristoyl-ACP (n-C14:0ACP) => 1-tetradecanoyl-sn-glycerol 3-phosphate + acyl carrier protein in the cytoplasm. glycerol-3-phosphate acyltransferase (C14:0) (EC 2.3.1.15), encoded by WP_025448777.1 or (HMPREF1416_RS09795 and HMPREF1416_RS04100).
- 1-tetradecanoyl-sn-glycerol 3-phosphate + Myristoyl-ACP (n-C14:0ACP) => acyl carrier protein + 1,2-ditetradecanoyl-sn-glycerol 3-phosphate in the cytoplasm. 1-tetradecanoyl-sn-glycerol 3-phosphate O-acyltransferase (n-C14:0) (EC 2.3.1.51), encoded by HMPREF1416_RS03745 or WP_000841244.1.
- Glycerol 3-phosphate + cis-tetradec-7-enoyl-[acyl-carrier protein] (n-C14:1) => 1-tetradec-7-enoyl-sn-glycerol 3-phosphate + acyl carrier protein in the cytoplasm. glycerol-3-phosphate acyltransferase (C14:1) (EC 2.3.1.15), encoded by WP_025448777.1 or (HMPREF1416_RS09795 and HMPREF1416_RS04100).
- 1-tetradec-7-enoyl-sn-glycerol 3-phosphate + cis-tetradec-7-enoyl-[acyl-carrier protein] (n-C14:1) => acyl carrier protein + 1,2-ditetradec-7-enoyl-sn-glycerol 3-phosphate in the cytoplasm. 1-tetradec-7-enoyl-sn-glycerol 3-phosphate O-acyltransferase (n-C14:1) (EC 2.3.1.51), encoded by HMPREF1416_RS03745 or WP_000841244.1.
- Glycerol 3-phosphate + Palmitoyl-ACP (n-C16:0ACP) => 1-hexadecanoyl-sn-glycerol 3-phosphate + acyl carrier protein in the cytoplasm. glycerol-3-phosphate acyltransferase (C16:0) (EC 2.3.1.15), encoded by WP_025448777.1 or (HMPREF1416_RS04100 and HMPREF1416_RS09795).
- 1-hexadecanoyl-sn-glycerol 3-phosphate + Palmitoyl-ACP (n-C16:0ACP) => acyl carrier protein + 1,2-dihexadecanoyl-sn-glycerol 3-phosphate in the cytoplasm. 1-hexadecanoyl-sn-glycerol 3-phosphate O-acyltransferase (n-C16:0) (EC 2.3.1.51), encoded by WP_000841244.1 or HMPREF1416_RS03745.
- Glycerol 3-phosphate + cis-hexadec-9-enoyl-[acyl-carrier protein] (n-C16:1) => 1-hexadec-9-enoyl-sn-glycerol 3-phosphate + acyl carrier protein in the cytoplasm. glycerol-3-phosphate acyltransferase (C16:1) (EC 2.3.1.15), encoded by WP_025448777.1 or (HMPREF1416_RS04100 and HMPREF1416_RS09795).
- 1-hexadec-9-enoyl-sn-glycerol 3-phosphate + cis-hexadec-9-enoyl-[acyl-carrier protein] (n-C16:1) => acyl carrier protein + 1,2-dihexadec-9-enoyl-sn-glycerol 3-phosphate in the cytoplasm. 1-hexadec-7-enoyl-sn-glycerol 3-phosphate O-acyltransferase (n-C16:1) (EC 2.3.1.51), encoded by WP_000841244.1 or HMPREF1416_RS03745.
- Glycerol 3-phosphate + Octadecanoyl-ACP (n-C18:0ACP) => 1-octadecanoyl-sn-glycerol 3-phosphate + acyl carrier protein in the cytoplasm. glycerol-3-phosphate acyltransferase (C18:0) (EC 2.3.1.15), encoded by WP_025448777.1 or (HMPREF1416_RS04100 and HMPREF1416_RS09795).
- 1-octadecanoyl-sn-glycerol 3-phosphate + Octadecanoyl-ACP (n-C18:0ACP) => acyl carrier protein + 1,2-dioctadecanoyl-sn-glycerol 3-phosphate in the cytoplasm. 1-octadecanoyl-sn-glycerol 3-phosphate O-acyltransferase (n-C18:0) (EC 2.3.1.51), encoded by HMPREF1416_RS03745 or WP_000841244.1.
- Glycerol 3-phosphate + cis-octadec-11-enoyl-[acyl-carrier protein] (n-C18:1) => 1-octadec-11-enoyl-sn-glycerol 3-phosphate + acyl carrier protein in the cytoplasm. glycerol-3-phosphate acyltransferase (C18:1) (EC 2.3.1.15), encoded by WP_025448777.1 or (HMPREF1416_RS09795 and HMPREF1416_RS04100).
- 1-octadec-11-enoyl-sn-glycerol 3-phosphate + cis-octadec-11-enoyl-[acyl-carrier protein] (n-C18:1) => acyl carrier protein + 1,2-dioctadec-11-enoyl-sn-glycerol 3-phosphate in the cytoplasm. 1-octadec-7-enoyl-sn-glycerol 3-phosphate O-acyltransferase (n-C18:1) (EC 2.3.1.51), encoded by HMPREF1416_RS03745 or WP_000841244.1.
- Glycerol 3-phosphate + NAD+ <=> Dihydroxyacetone phosphate + H+ + NADH in the cytoplasm. Glycerol-3-Phosphate Dehydrogenase (NAD) (EC 1.1.1.94), encoded by HMPREF1416_RS05190 or HMPREF1416_RS05190.
- Glycerol 3-phosphate + NADP+ => Dihydroxyacetone phosphate + H+ + NADPH in the cytoplasm. glycerol-3-phosphate dehydrogenase (NADP) (EC 1.1.1.94), encoded by HMPREF1416_RS05190 or HMPREF1416_RS05190.
- cholesterol + Phosphatidylcholine => lysophosphatidylcholine + cholesterol ester in the cytoplasm. Phosphatidylcholine:Sterol O-Acyltransferase (EC 2.3.1.43), encoded by HMPREF1416_RS04965.
- 2-Acyl-Sn-Glycero-3-Phosphocholine <=> lysophosphatidylcholine in the cytoplasm. Lysolecithin 2,3-acylmutase, encoded by WP_001952720.1 or HMPREF1416_RS08790 or HMPREF1416_RS02540.
- 1,2-Dianteisoheptadecanoyl-sn-glycerol + ATP => ADP + H+ + 1,2-dianteisoheptadecanoyl-sn-glycerol 3-phosphate (14-methyl-hexadecanoyl, anteiso-C17) in the cytoplasm. anteisoheptadecanoyl-Diacylglycerol kinase (EC 2.7.1.107), encoded by WP_001279217.1 or HMPREF1416_RS03135.
- 1,2-Dianteisopentadecanoyl-sn-glycerol + ATP => ADP + H+ + 1,2-dianteisopentadecanoyl-sn-glycerol 3-phosphate (12-methyl-tetradecanoyl, anteiso-C15) in the cytoplasm. anteisopentadecanoyl-Diacylglycerol kinase (EC 2.7.1.107), encoded by HMPREF1416_RS03135 or WP_001279217.1.
- 1,2-Diisoheptadecanoyl-sn-glycerol + ATP => ADP + H+ + 1,2-diisoheptadecanoyl-sn-glycerol 3-phosphate (15-methyl-hexadecanoyl, iso-C17) in the cytoplasm. isoheptadecanoyl-Diacylglycerol kinase (EC 2.7.1.107), encoded by HMPREF1416_RS03135 or WP_001279217.1.
- 1,2-Diisohexadecanoyl-sn-glycerol + ATP => ADP + H+ + 1,2-diisohexadecanoyl-sn-glycerol 3-phosphate (14-methyl-pentadecanoyl, iso-C16) in the cytoplasm. isohexadecanoyl-Diacylglycerol kinase (EC 2.7.1.107), encoded by WP_001279217.1 or HMPREF1416_RS03135.
- 1,2-Diisopentadecanoyl-sn-glycerol + ATP => ADP + H+ + 1,2-diisopentadecanoyl-sn-glycerol 3-phosphate (13-methyl-tetradecanoyl, iso-C15) in the cytoplasm. isopentadecanoyl-Diacylglycerol kinase (EC 2.7.1.107), encoded by HMPREF1416_RS03135 or WP_001279217.1.
- 1,2-Diisotetradecanoyl-sn-glycerol + ATP => ADP + H+ + 1,2-diisotetradecanoyl-sn-glycerol 3-phosphate (12-methyl-tridecanoyl, iso-C14) in the cytoplasm. isotetradecanoyl-Diacylglycerol kinase (EC 2.7.1.107), encoded by WP_001279217.1 or HMPREF1416_RS03135.
- N-methylethanolaminium phosphate(1-) + CTP + H+ <=> CDP-N-methylethanolamine + Diphosphate in the cytoplasm. CTP:N-methylethanolamine-phosphate cytidylyltransferase, encoded by HMPREF1416_RS05510.
- CTP + O-phosphonatoethanaminium(1-) + H+ => CDP-ethanolamine(1-) + Diphosphate in the cytoplasm. Phosphoethanolamine Cytidyltransferase (EC 2.7.7.14), encoded by HMPREF1416_RS02835.
- 1-alkyl 2-acylglycerol + CDP-ethanolamine(1-) + H+ => 1-alkyl 2-acylglycerol 3-phosphoethanolamine + CMP + H2O in the cytoplasm. Alkyl Acylglycerol Phosphoethanolamine Transferase, encoded by HMPREF1416_RS06965 or WP_000967151.1.